Tropane, piperidine and pyridine alkaloid biosynthesis in Mycobacterium marinum
Subsystem of 1781.90 (emmamglass/ProbioticsAndWomensHealth), a genome-scale metabolic model of Mycobacterium marinum. It holds 3 reactions and 4 genes.
The model file names no subsystems; reactions are grouped by the subsystem or pathway that their identifiers have in BiGG, VMH, KEGG or MetaCyc, so a group may be only a fragment of its pathway.
The model names genes by KEGG entries, such as pcol:F1325_16665. These are probably homologs, not this organism's own genes.

reaction | equation | compartment | EC | gene rule | PMID
(E)-cinnamoyl-CoA:(R)-phenyllactate CoA-transferase | (E)-Cinnamoyl-CoA + PLCT <=> (R)-Phenyllactyl-CoA + (E)-Cinnamate + H+ | cytosol | 2.8.3.17 | pcol:F1325_16665 or piv:NCTC13079_00074 or cbl:CLK_2708 | -
Primary-Amine Oxidase | N-Methylputrescine + O2 => 1-Methylpyrrolinium + NH3 + H2O2 | cytosol | 1.4.3.21 | mmi:MMAR_2608 | -
Primary-Amine Oxidase | H2O + O2 + Cadaverine => 5-Aminopentanal + NH3 + H2O2 | cytosol | 1.4.3.21 | mmi:MMAR_2608 | -